Glycosphingolipid biosynthesis-ganglio series in Homo sapiens
Subsystem of Generic genome-scale metabolic model of Homo sapiens (QuantitativeBiology/ai-hackathon-humangem), a genome-scale metabolic model of Homo sapiens. It holds 37 reactions and 25 genes.

1. beta-1,4-N-acetyl-galactosaminyltransferase (LacCer pool) (MAR00815), EC 2.4.1.92
   LacCer pool + UDP-N-acetyl-D-galactosamine => GA2 + H+ + UDP  (cytosol)
   Genes: B4GALNT1

2. beta-1,3-galactosyltransferase (GA2) (MAR00816), EC 2.4.1.62
   GA2 + UDP-galactose => GA1 + H+ + UDP  (cytosol)
   Genes: B3GALT4

3. beta-galactoside alpha-2,3-sialyltransferase (CMP-N-acetylneuraminate) (MAR00817), EC 2.4.3.4
   CMP-N-acetylneuraminate + GA1 => CMP + GM1b + H+  (cytosol)
   Genes: ST3GAL1 or ST3GAL4 or ST3GAL2

4. ST8 alpha-N-acetyl-neuraminide alpha-2,8-sialyltransferase (CMP-N-acetylneuraminate) (MAR00822), EC 2.4.99.-
   CMP-N-acetylneuraminate + GM1b => CMP + GD1c + H+  (cytosol)
   Genes: ST8SIA5

5. ST6 N-acetylgalactosaminide alpha-2,6-sialyltransferase (CMP-N-acetylneuraminate) (MAR00823), EC 2.4.99.-, 2.4.3.7
   CMP-N-acetylneuraminate + GM1b => CMP + GD1a + H+  (cytosol)
   Genes: ST6GALNAC5 or ST6GALNAC4 or ST6GALNAC6 or ST6GALNAC3

6. exo-alpha-sialidase (GD1a) (MAR00838), EC 3.2.1.18
   GD1a + H2O => GM1 + N-acetylneuraminate  (cytosol)
   Genes: NEU2 or NEU3 or NEU4 or NEU1

7. beta-galactosidase (GM1) (MAR00830), EC 3.2.1.23
   GM1 + H2O => galactose + GM2  (cytosol)
   Genes: LCT and GLB1L and GLB1 and TMPPE

8. beta-N-acetylhexosaminidase (GM2) (MAR00828), EC 3.2.1.52
   GM2 + H2O => GM3 + N-acetylgalactosamine  (cytosol)
   Genes: HEXB or HEXD or HEXA

9. exo-alpha-sialidase (GM3) (MAR00825), EC 3.2.1.18
   GM3 + H2O => LacCer pool + N-acetylneuraminate  (cytosol)
   Genes: NEU2 or NEU3 or NEU4 or NEU1

10. ST3 beta-galactoside alpha-2,3-sialyltransferase (CMP-N-acetylneuraminate) (MAR00824), EC 2.4.3.9
   CMP-N-acetylneuraminate + LacCer pool => CMP + GM3 + H+  (cytosol)
   Genes: ST3GAL5

11. beta-1,4-N-acetyl-galactosaminyltransferase (GM3) (MAR00827), EC 2.4.1.92
   GM3 + UDP-N-acetyl-D-galactosamine => GM2 + H+ + UDP  (cytosol)
   Genes: B4GALNT1

12. beta-1,3-galactosyltransferase (GM2) (MAR00829), EC 2.4.1.62
   GM2 + UDP-galactose => GM1 + H+ + UDP  (cytosol)
   Genes: B3GALT4

13. beta-galactoside alpha-2,3-sialyltransferase (CMP-N-acetylneuraminate) (MAR00837), EC 2.4.3.4
   CMP-N-acetylneuraminate + GM1 => CMP + GD1a + H+  (cytosol)
   Genes: ST3GAL1 or ST3GAL4 or ST3GAL2

14. ST8 alpha-N-acetyl-neuraminide alpha-2,8-sialyltransferase (CMP-N-acetylneuraminate) (MAR00839), EC 2.4.99.-
   CMP-N-acetylneuraminate + GD1a => CMP + GT1a + H+  (cytosol)
   Genes: ST8SIA5

15. ST8 alpha-N-acetyl-neuraminide alpha-2,8-sialyltransferase (CMP-N-acetylneuraminate) (MAR00854), EC 2.4.3.8
   CMP-N-acetylneuraminate + GT1a => CMP + GQ1b + H+  (cytosol)
   Genes: ST8SIA1

16. exo-alpha-sialidase (GQ1b) (MAR00847), EC 3.2.1.18
   GQ1b + H2O => GT1b + N-acetylneuraminate  (cytosol)
   Genes: NEU2 or NEU3 or NEU4 or NEU1

17. exo-alpha-sialidase (GT1b) (MAR00845), EC 3.2.1.18
   GT1b + H2O => GD1b + N-acetylneuraminate  (cytosol)
   Genes: NEU2 or NEU3 or NEU4 or NEU1

18. beta-galactoside alpha-2,3-sialyltransferase (CMP-N-acetylneuraminate) (MAR00844), EC 2.4.3.4
   CMP-N-acetylneuraminate + GD1b => CMP + GT1b + H+  (cytosol)
   Genes: ST3GAL1 or ST3GAL4 or ST3GAL2

19. ST8 alpha-N-acetyl-neuraminide alpha-2,8-sialyltransferase (CMP-N-acetylneuraminate) (MAR00846), EC 2.4.99.-
   CMP-N-acetylneuraminate + GT1b => CMP + GQ1b + H+  (cytosol)
   Genes: ST8SIA5

20. ST6 N-acetylgalactosaminide alpha-2,6-sialyltransferase (CMP-N-acetylneuraminate) (MAR00848), EC 2.4.99.-
   CMP-N-acetylneuraminate + GT1b => CMP + GQ1balpha + H+  (cytosol)
   Genes: ST6GALNAC6

21. ST6 N-acetylgalactosaminide alpha-2,6-sialyltransferase (CMP-N-acetylneuraminate) (MAR00840), EC 2.4.99.-
   CMP-N-acetylneuraminate + GD1a => CMP + GT1aalpha + H+  (cytosol)
   Genes: ST6GALNAC6

22. ST8 alpha-N-acetyl-neuraminide alpha-2,8-sialyltransferase (CMP-N-acetylneuraminate) (MAR00853), EC 2.4.3.8
   CMP-N-acetylneuraminate + GD1a => CMP + GT1b + H+  (cytosol)
   Genes: ST8SIA1

23. ST8 alpha-N-acetyl-neuraminide alpha-2,8-sialyltransferase (CMP-N-acetylneuraminate) (MAR00852), EC 2.4.3.8
   CMP-N-acetylneuraminate + GM1 => CMP + GD1b + H+  (cytosol)
   Genes: ST8SIA1

24. exo-alpha-sialidase (GM2) (MAR00850), EC 3.2.1.18
   GM2 + H2O => GA2 + N-acetylneuraminate  (cytosol)
   Genes: NEU2 or NEU3 or NEU4 or NEU1

25. beta-N-acetylhexosaminidase (GA2) (MAR00821), EC 3.2.1.52
   GA2 + H2O => LacCer pool + N-acetylgalactosamine  (cytosol)
   Genes: HEXB or HEXD or HEXA

26. galactose-3-O-sulfotransferase (LacCer pool) (MAR00928), EC 2.8.2.11
   LacCer pool + PAPS <=> lactosylceramide sulfate + PAP  (cytosol)
   Genes: GAL3ST1
   Evidence: PMID 1330860, 1330860, 1330860, 1330860

27. lactosylceramide alpha-2,3-sialyltransferase (CMP-N-acetylneuraminate) (MAR00849), EC 2.4.3.9
   CMP-N-acetylneuraminate + GA2 => CMP + GM2 + H+  (cytosol)
   Genes: ST6GALNAC2 or ST3GAL5

28. ST8 alpha-N-acetyl-neuraminide alpha-2,8-sialyltransferase (CMP-N-acetylneuraminate) (MAR00851), EC 2.4.3.8
   CMP-N-acetylneuraminate + GM2 => CMP + GD2 + H+  (cytosol)
   Genes: ST8SIA1

29. beta-1,3-galactosyltransferase (GD2) (MAR00843), EC 2.4.1.62
   GD2 + UDP-galactose => GD1b + H+ + UDP  (cytosol)
   Genes: B3GALT4

30. ST8 alpha-N-acetyl-neuraminide alpha-2,8-sialyltransferase (CMP-N-acetylneuraminate) (MAR00841), EC 2.4.3.8
   CMP-N-acetylneuraminate + GM3 => CMP + GD3 + H+  (cytosol)
   Genes: ST8SIA1

31. beta-1,4-N-acetyl-galactosaminyltransferase (GD3) (MAR00842), EC 2.4.1.92
   GD3 + UDP-N-acetyl-D-galactosamine => GD2 + H+ + UDP  (cytosol)
   Genes: B4GALNT1

32. alpha-N-acetylneuraminate alpha-2,8-sialyltransferase (CMP-N-acetylneuraminate) (MAR00855), EC 2.4.3.8, 2.4.99.-
   CMP-N-acetylneuraminate + GD3 => CMP + GT3 + H+  (cytosol)
   Genes: ST8SIA5 or ST8SIA1

33. beta-1,4-N-acetyl-galactosaminyltransferase (GT3) (MAR00856), EC 2.4.1.92
   GT3 + UDP-N-acetyl-D-galactosamine => GT2 + H+ + UDP  (cytosol)
   Genes: B4GALNT1

34. beta-1,3-galactosyltransferase (GT2) (MAR00857), EC 2.4.1.62
   GT2 + UDP-galactose => GT1c + H+ + UDP  (cytosol)
   Genes: B3GALT4

35. ST6 N-acetylgalactosaminide alpha-2,6-sialyltransferase (CMP-N-acetylneuraminate) (MAR00858), EC 2.4.3.3
   CMP-N-acetylneuraminate + GT1c => CMP + GQ1c + H+  (cytosol)
   Genes: ST6GALNAC2

36. beta-galactosidase (GA1) (MAR00819), EC 3.2.1.23
   GA1 + H2O => GA2 + galactose  (cytosol)
   Genes: LCT and GLB1L and GLB1 and TMPPE

37. ST3 beta-galactoside alpha-2,3-sialyltransferase (CMP-N-acetylneuraminate) (MAR00820), EC 2.4.3.9
   CMP-N-acetylneuraminate + GA1 => CMP + GM1 + H+  (cytosol)
   Genes: ST3GAL5